reconC (resendislab/Modeling_Heterogeneity_Cancer_Metabolism_MICOM): Glycine, serine, alanine and threonine metabolism
Organism: Homo sapiens
21 reactions and 15 genes.

- H2O + dioxygen + ammonioacetone => hydrogen peroxide + ammonium + methylglyoxal in the cytoplasm. Aminoacetone:oxygen oxidoreductase(deaminating)(flavin-containing) (EC 1.4.3.6), encoded by AOC3 [HGNC:550]. PMID 10328770, 12878330.
- L-homocysteine + glycine betaine => N,N-dimethylglycine + L-methionine in the cytoplasm. betaine-homocysteine S-methyltransferase (EC 2.1.1.5), encoded by BHMT [HGNC:1047] or BHMT2 [HGNC:1048]. PMID 9281325.
- FAD + choline => FADH2(2-) + betaine aldehyde in the mitochondrion. choline dehydrogenase (FAD acceptor), mitochondrial (EC 1.1.99.1), encoded by CHDH [HGNC:24288]. PMID 15321791.
- H2O + NAD(1-) + betaine aldehyde => 2 H+ + NADH(2-) + glycine betaine in the mitochondrion. betaine-aldehyde dehydrogenase, mitochondrial (EC 1.2.1.8), no gene assigned. PMID 15321791.
- NAD(1-) + dihydrolipoamide <=> H+ + NADH(2-) + lipoamide in the mitochondrion. glycine-cleavage complex (lipoamide), mitochondrial (EC 2.1.2.10), encoded by DLD [HGNC:2898] and GCSH [HGNC:4208] and GLDC [HGNC:4313] and AMT [HGNC:473]. PMID 15355973.
- H+ + glycine + lipoamide <=> CO2 + S(8)-aminomethyldihydrolipoamide in the mitochondrion. glycine-cleavage complex (lipoamide), mitochondrial (EC 2.1.2.10), encoded by DLD [HGNC:2898] and GCSH [HGNC:4208] and GLDC [HGNC:4313] and AMT [HGNC:473]. PMID 15355973.
- (6S)-5,6,7,8-tetrahydrofolate(2-) + S(8)-aminomethyldihydrolipoamide => ammonium + dihydrolipoamide + (6R)-5,10-methylenetetrahydrofolate(2-) in the mitochondrion. glycine-cleavage system (lipoamide) irreversible, mitochondrial (EC 1.8.1.4), encoded by DLD [HGNC:2898] and GCSH [HGNC:4208] and GLDC [HGNC:4313] and AMT [HGNC:473]. PMID 15355973.
- NAD(1-) + Dihydrolipoylprotein <=> H+ + NADH(2-) + Lipoylprotein in the mitochondrion. glycine-cleavage complex (lipoylprotein), mitochondrial (EC 2.1.2.10), encoded by DLD [HGNC:2898] and GCSH [HGNC:4208] and GLDC [HGNC:4313] and AMT [HGNC:473]. PMID 15355973.
- glycine + Lipoylprotein <=> CO2 + S-Aminomethyldihydrolipoylprotein in the mitochondrion. glycine-cleavage complex (lipoylprotein), mitochondrial (EC 2.1.2.10), encoded by DLD [HGNC:2898] and GCSH [HGNC:4208] and GLDC [HGNC:4313] and AMT [HGNC:473]. PMID 15355973.
- (6S)-5,6,7,8-tetrahydrofolate(2-) + S-Aminomethyldihydrolipoylprotein + H+ => ammonium + (6R)-5,10-methylenetetrahydrofolate(2-) + Dihydrolipoylprotein in the mitochondrion. glycine-cleavage complex (lipoylprotein) irreversible, mitochondrial (EC 1.8.1.4), encoded by DLD [HGNC:2898] and GCSH [HGNC:4208] and GLDC [HGNC:4313] and AMT [HGNC:473]. PMID 15355973.
- H2O + FAD + N,N-dimethylglycine => FADH2(2-) + formaldehyde + sarcosine in the mitochondrion. dimethylglycine dehydrogenase, mitochondrial (EC 1.5.99.2), encoded by DMGDH [HGNC:24475]. PMID 10767172, 1123190.
- (6S)-5,6,7,8-tetrahydrofolate(2-) + L-serine <=> H2O + glycine + (6R)-5,10-methylenetetrahydrofolate(2-) in the cytoplasm. glycine hydroxymethyltransferase, reversible (EC 2.1.2.1), encoded by SHMT1 [HGNC:10850]. PMID 8505317, 8611185, 9038835.
- S-adenosyl-L-methionine + glycine => H+ + S-adenosyl-L-homocysteine + sarcosine in the cytoplasm. glycine N-methyltransferase (EC 2.1.1.20), encoded by GNMT [HGNC:4415]. PMID 10843803, 11810299.
- acetyl-CoA(4-) + glycine <=> coenzyme A(4-) + L-2-amino-3-oxobutanoic acid in the mitochondrion. glycine C-acetyltransferase (EC 2.3.1.29), encoded by GCAT [HGNC:4188]. PMID 10712613.
- H+ + L-2-amino-3-oxobutanoic acid => CO2 + ammonioacetone in the mitochondrion. L-2-amino-3-oxobutanoate decarboxylation, mitochondrial  (spontaneous) (EC 1.1.1.381), no gene assigned. PMID 12097150. Spontaneous reaction
- dioxygen + H2O + glycine => hydrogen peroxide + glyoxylate + ammonium in the peroxisome. glycine oxidase, perixosomal (EC 1.4.3.19, 1.4.3.3), no gene assigned. PMID 9038835.
- L-serine => H2O + 2-aminoacrylic acid in the cytoplasm. L-Serine hydro-lyase (EC 4.3.1.17), encoded by SDS [HGNC:10691]. PMID 2674117.
- H2O + 2-aminoacrylic acid => ammonium + pyruvate in the cytoplasm. 2-Aminoacrylate hydrolysis (EC 4.3.1.17), encoded by SDS [HGNC:10691]. PMID 500639. SAB see PMID 500639: this reaction is spontaneous
- pyruvate + L-serine => L-alanine + 3-hydroxypyruvate in the cytoplasm. L-Serine:pyruvate aminotransferase Glycine, serine and threonine metabolism EC:2.6.1.51, encoded by AGXT [HGNC:341]. PMID 10347152, 6469715.
- L-threonine => ammonium + 2-oxobutanoate in the cytoplasm. L-threonine deaminase (EC 4.3.1.19), encoded by SDS [HGNC:10691] or SDSL [HGNC:30404]. PMID 12361482. Previous EC number: 4.2.1.16. New EC number 4.3.1.19. Can't enter this....
- NAD(1-) + 2-oxobutanoate + coenzyme A(4-) => NADH(2-) + CO2 + propionyl-CoA(4-) in the cytoplasm. 2-Oxobutanoate dehydrogenase, cytosolic (EC 1.2.7.2), no gene assigned. as shown in Lehninger (4th ed.) for threonine degradation MM

Genes: SDS, AOC3, BHMT, BHMT2, CHDH, DMGDH, DLD, GCSH, GLDC, AMT, SHMT1, GCAT, GNMT, SDSL, AGXT